P. pastoris model iMT1026 v3 (bcoltman/Kphaffii_NearZero): Pyridoxine Metabolism
Organism: Komagataella phaffii GS115
14 reactions and 7 genes.

1. pyridoxal 5'-phosphate synthase (glutamine hydrolysing) (PYDXS), EC 4.3.3.6
   L-Glutamine + Glyceraldehyde 3-phosphate + D-Ribulose 5-phosphate => 3 H2O + H+ + Phosphate + L-Glutamate + Pyridoxal 5'-phosphate  (cytosol)
   Genes: PAS_chr1-4_0392 or PAS_chr1-4_0393

2. O-Phospho-4-hydroxy-L-threonine:2-oxoglutarate aminotransferase (OHPBAT), EC 2.6.1.52
   L-Glutamate + 2-Oxo-3-hydroxy-4-phosphobutanoate <=> 2-Oxoglutarate + O-Phospho-4-hydroxy-L-threonine  (cytosol)
   Genes: PAS_chr3_0566

3. pyridoxine 5'-phosphate synthase (PDX5PSYN)
   NAD+ + Pyruvate + Glyceraldehyde 3-phosphate + O-Phospho-4-hydroxy-L-threonine => 2 H2O + Phosphate + 2 CO2 + NADH + Pyridoxine 5'-phosphate  (cytosol)

4. pyridoxine 5'-phosphate oxidase (PDX5PO), EC 1.4.3.5
   Oxygen + Pyridoxine 5'-phosphate <=> Pyridoxal 5'-phosphate + H2O2  (cytosol)
   Genes: PAS_chr1-1_0448

5. pyridoxal phosphatase (PDXPHT)
   H2O + Pyridoxal 5'-phosphate => Phosphate + Pyridoxal  (cytosol)
   Genes: PAS_chr1-4_0144 or PAS_chr2-1_0273

6. pyridoxine dehydrogenase (PYDXNDH), EC 1.1.1.65
   H+ + NADPH + Pyridoxal => NADP + Pyridoxine  (cytosol)
   Genes: PAS_chr4_0550 or PAS_chr1-1_0448

7. pyridoxine kinase (PYDXNK), EC 2.7.1.35
   ATP + Pyridoxine => H+ + ADP + Pyridoxine 5'-phosphate  (cytosol)
   Genes: PAS_chr1-4_0144 or PAS_chr2-1_0273

8. pyridoxine oxidase (PYDXNO), EC 1.4.3.5
   Oxygen + Pyridoxine => Pyridoxal + H2O2  (cytosol)
   Genes: PAS_chr1-1_0448 Closed in the default model.

9. pyridoxal kinase (PYDXK), EC 2.7.1.35
   ATP + Pyridoxal => H+ + ADP + Pyridoxal 5'-phosphate  (cytosol)
   Genes: PAS_chr1-4_0144 or PAS_chr2-1_0273

10. pyridoxal oxidase (PYDXO), EC 1.4.3.5
   2 H2O + Ammonium + 0.5 Oxygen + Pyridoxal => 2 H2O2 + Pyridoxamine  (cytosol)
   Genes: PAS_chr1-1_0448

11. pyridoxamine kinase (PYDAMK), EC 2.7.1.35
   ATP + Pyridoxamine => H+ + ADP + Pyridoxamine 5'-phosphate  (cytosol)
   Genes: PAS_chr1-4_0144 or PAS_chr2-1_0273

12. hypothetical enyme (HYPOE), EC 3.1.3.74
   H2O + Pyridoxamine 5'-phosphate => Phosphate + Pyridoxamine  (cytosol)
   Genes: PAS_chr1-4_0144 or PAS_chr2-1_0273

13. pyridoxamine 5'-phosphate oxidase (PYAM5PO), EC 1.4.3.5
   H2O + Oxygen + Pyridoxamine 5'-phosphate => Ammonium + Pyridoxal 5'-phosphate + H2O2  (cytosol)
   Genes: PAS_chr1-1_0448

14. erythrose-4-phosphate dehydrogenase (E4PDH)
   H2O + 2 NAD+ + D-Erythrose 4-phosphate <=> 3 H+ + 2 NADH + 2-Oxo-3-hydroxy-4-phosphobutanoate  (cytosol)

Genes: PAS_chr4_0550, PAS_chr1-1_0448, PAS_chr1-4_0392, PAS_chr1-4_0393, PAS_chr1-4_0144, PAS_chr2-1_0273, PAS_chr3_0566